Cardiolipin Biosynthesis CL(13:0/15:0/18:0/i-19:0) (SMP0666642)

Organism: Rattus norvegicus
Category: Metabolite Pathway / Metabolic
Propagated by homology from SMP0225948

Description:
Cardiolipin (CL) is an important component of the inner mitochondrial membrane where it constitutes about 20% of the total lipid composition. It is essential for the optimal function of numerous enzymes that are involved in mitochondrial energy metabolism (Wikipedia). Cardiolipin biosynthesis occurs mainly in the mitochondria, but there also exists an alternative synthesis route for CDP-diacylglycerol that takes place in the endoplasmic reticulum. This second route may supplement this pathway. All membrane-localized enzymes are coloured dark green in the image. First, dihydroxyacetone phosphate (or glycerone phosphate) from glycolysis is used by the cytosolic enzyme glycerol-3-phosphate dehydrogenase [NAD(+)] to synthesize sn-glycerol 3-phosphate. Second, the mitochondrial outer membrane enzyme glycerol-3-phosphate acyltransferase esterifies an acyl-group to the sn-1 position of sn-glycerol 3-phosphate to form 1-acyl-sn-glycerol 3-phosphate (lysophosphatidic acid or LPA). Third, the enzyme 1-acyl-sn-glycerol-3-phosphate acyltransferase converts LPA into phosphatidic acid (PA or 1,2-diacyl-sn-glycerol 3-phosphate) by esterifying an acyl-group to the sn-2 position of the glycerol backbone. PA is then transferred to the inner mitochondrial membrane to continue cardiolipin synthesis. Fourth, magnesium-dependent phosphatidate cytidylyltransferase catalyzes the conversion of PA into CDP-diacylglycerol. Fifth, CDP-diacylglycerol--glycerol-3-phosphate 3-phosphatidyltransferase synthesizes phosphatidylglycerophosphate (PGP). Sixth, phosphatidylglycerophosphatase and protein-tyrosine phosphatase dephosphorylates PGP to form phosphatidylglycerol (PG). Last, cardiolipin synthase catalyzes the synthesis of cardiolipin by transferring a phosphatidyl group from a second CDP-diacylglycerol to PG. It requires a divalent metal cation cofactor.

References:
PMID 15057822, PMID 22673903, PMID 15489334, PMID 15632090